One subsystem of C_beijerinckii_791 (DriesClose/Validation-PaRMMoSaHN), a genome-scale metabolic model of an organism or community that the file does not name: 4 reactions and 4 genes.

1. L-Tryptophan:2-oxoglutarate aminotransferase, EC 2.6.1.1, 2.6.1.57, 2.6.1.27
   2-Oxoglutarate + L-Tryptophan <-> L-Glutamate + Indolepyruvate  (cytosol)
   Genes: HFBJIN_09260 or HFBJIN_21080 or HFBJIN_22180

2. 5-Hydroxy-L-tryptophan:2-oxoglutarate aminotransferase, EC 2.6.1.1, 2.6.1.57, 2.6.1.27
   2-Oxoglutarate + 5-Hydroxy-L-tryptophan <-> L-Glutamate + 5-Hydroxyindolepyruvate  (cytosol)
   Genes: HFBJIN_09260 or HFBJIN_21080 or HFBJIN_22180

3. Chorismate pyruvatemutase, EC 5.4.99.5
   Chorismate -> Prephenate  (cytosol)
   Genes: HFBJIN_23245

4. Prephenate:NAD+ oxidoreductase(decarboxylating), EC 1.3.1.12
   NAD + Prephenate -> CO2 + NADH + p-hydroxyphenylpyruvate  (cytosol)
   Genes: HFBJIN_23245

Genes: HFBJIN_09260, HFBJIN_21080, HFBJIN_22180, HFBJIN_23245

Subsystem: L-tyrosine biosynthesis I